Gut microbiome atlas model msp_1570: Benzoate degradation
Organism: Porphyromonas asaccharolytica (metagenomic species pangenome msp_1570)
4 reactions.
The model file names no subsystems; reactions are grouped by the subsystem or pathway that their identifiers have in BiGG, VMH, KEGG or MetaCyc, so a group may be only a fragment of its pathway.

1. (S)-3-Hydroxybutanoyl-CoA:NADP+ oxidoreductase, EC 1.1.1.157
   NADPH + H+ + Acetoacetyl-CoA -> NADP + (S)-3-Hydroxybutyryl-CoA  (cytosol)

2. 2-hydroxymuconic semi-aldehyde, EC 3.7.1.9
   H2O + 2-Hydroxymuconic semialdehyde -> Formate + H+ + Oxopent-4-enoate  (cytosol)

3. 4-Carboxymuconolactone carboxy-lyase, EC 4.1.1.44
   H+ + 4-Carboxymuconolactone <-> CO2 + 3-oxoadipate-enol-lactone  (cytosol)

4. 4-Carboxymethylbut-3-en-4-olide enol-lactonohydrolase, EC 3.1.1.24
   H2O + 3-oxoadipate-enol-lactone -> H+ + 3-Oxoadipate  (cytosol)